Path2Models BMID000000142626: Sphingolipid metabolism
Organism: Yersinia enterocolitica subsp. palearctica serotype O:3 (strain DSM 13030 / CIP 106945 / Y11)
2 reactions and 1 gene.
The model assigns no subsystems; reactions are grouped by the KEGG pathway of their KEGG reaction, so a group may be only a fragment of its pathway. Arrows are two-way because the pipeline did not curate directions.

1. UDP-galactose:beta-D-glucosyl-(1<->1)-ceramide beta-1,4-galactosyltransferase (MNXR57570_i), EC 2.4.1.274, 2.4.1.275
   H(+) + UDP + lactosyl-N-acylsphingosine <=> beta-D-glucosyl-(1<->1)-ceramide + UDP-alpha-D-galactose  (intracellular)
   Genes: Y11_RS06895

2. R06099 (MNXR59478_i), EC 3.2.1.23
   H2O + lactosyl-N-acylsphingosine <=> beta-D-glucosyl-(1<->1)-ceramide + D-galactopyranose  (intracellular)
   Genes: Y11_RS06895